Zeatin biosynthesis in Salmonella enterica subsp enterica serovar Enteritidis str 18569
Subsystem of AGORA2 Salmonella enterica subsp enterica serovar Enteritidis str 18569, a genome-scale metabolic model of Salmonella enterica subsp enterica serovar Enteritidis str 18569, version 2.01. It holds 3 reactions and 3 genes.

reaction | equation | compartment | EC | gene rule | PMID
2IPDPIPT: 2-Isopentenyl-diphosphate:ATP delta2-isopentenyltransferase | ATP + Dimethylallyl diphosphate + proton ⇌ Isopentenyladenosine-5-triphosphate + Diphosphate | cytosol | - | SEE18569_RS02715 or WP_000764713.1 | -
ASAL: O-Acetyl-L-serine acetate-lyase (adding N6-substituted adenine) | O-Acetyl-L-serine + trans-Zeatin ⇌ Acetate + proton + Lupinate | cytosol | - | WP_001109233.1 | -
IPDPIPT: 2-Isopentenyl-diphosphate:ADP delta2-isopentenyltransferase | ADP + Dimethylallyl diphosphate + proton ⇌ Isopnetenyladenosine-5-diphosphate + Diphosphate | cytosol | - | WP_000764713.1 or SEE18569_RS02715 | -